One subsystem of Model Exported from COBRA Toolbox (emilpaulitz/PCM), a genome-scale metabolic model of Arabidopsis thaliana: 15 reactions and 13 genes.

reaction | equation | compartment | EC | gene rule | PMID
Diffusion of selenate (analogously to SO4) | Selenate [cytosol] ⇌ Selenate [chloroplast] | several | - | - | -
ATP:selenate adenylyltransferase | Adenosine 5-triphosphate + H+, proton + Selenate → Diphosphate, Pyrophosphate + Adenylyl selenate | chloroplast | 2.7.7.4 | APS3 or APS4 or APS1 or APS2 | -
hydrogen selenide:NADP+ oxidoreductase | 3 NADPH + 5 H+, proton + Selenite → 3 H2O, water + 3 NADP+ + Hydrogen selenide | chloroplast | 1.8.1.9 | HYC85_015200 or lcl_JACBKZ010000007.1_prot_KAF5944972.1_7 | -
Hydrogen-sulfide:ferredoxin oxidoreductase | 3 H2O, water + 6 Oxidized ferredoxin + Hydrogen selenide ⇌ 8 H+, proton + 6 Reduced ferredoxin + Selenite | chloroplast | 1.8.7.1 | HYC85_024727 | -
L-selenocysteine selenide-lyase (L-alanine-forming) | NADH + H+, proton + L-Selenocysteine ⇌ NAD+ + L-Alanine + Hydrogen selenide | chloroplast | 4.4.1.16 | lcl_JACBKZ010000012.1_prot_KAF5937564.1_1029 | -
O3-Acetyl-L-serine acetate-lyase (adding hydrogen sulfide) | O-Acetyl-L-serine + Hydrogen selenide → Acetate + H+, proton + L-Selenocysteine | chloroplast | 2.5.1.47 | HYC85_019836 or lcl_JACBKZ010000009.1_prot_KAF5942194.1_794 | -
S-adenosyl-L-methionine:thiol S-methyltransferase | S-Adenosylmethionine + L-Selenocysteine ⇌ Adenosylhomocysteine + H+, proton + Se-Methyl-L-selenocysteine | chloroplast | 2.1.1.9 | Q4VNK0 | -
S-adenosyl-L-methionine:methaneselenol Se-methyltransferase | S-Adenosylmethionine + Methaneselenol ⇌ Adenosylhomocysteine + H+, proton + Dimethyl selenide | chloroplast | 2.1.1.- | - | -
Se-methyl-L-selenocysteine methaneselenol-lyase (deaminating; pyruvate-forming) | H2O, water + Se-Methyl-L-selenocysteine → Ammonia + Pyruvate + Methaneselenol | chloroplast | 4.4.1.1, 4.4.1.13 | CBL | -
plant cystathionine gamma-synthase | O-Phosphohomoserine + L-Selenocysteine → Orthophosphate + L-Selenocystathionine | chloroplast | 2.5.1.48 | MTO1 | -
selenocystathionine L-homocysteine-lyase (deaminating) | H2O, water + L-Selenocystathionine → Ammonia + Pyruvate + Selenohomocysteine | chloroplast | 4.4.1.13 | CBL | -
Transport of Selenohomocysteine | Selenohomocysteine [chloroplast] → Selenohomocysteine [cytosol] | several | - | - | -
Boundary reactions, cytosol, both ways: Selenate.
Boundary reactions, cytosol, leaves the system: Selenohomocysteine.
Boundary reactions, chloroplast, leaves the system: Dimethyl selenide.

Subsystem: Selenocompound metabolism